Lactobacillus parabuchneri strain FAM21809 (Tjmoutinho/Lactobacillus): Retinol metabolism
Organism: Lentilactobacillus parabuchneri
4 reactions and 6 genes.
The model file names no subsystems; reactions are grouped by the subsystem or pathway that their identifiers have in BiGG, VMH, KEGG or MetaCyc, so a group may be only a fragment of its pathway.

- Palmitoyl-CoA + Retinol <-> CoA + Retinol palmitate in the cytosol. Palmitoyl-CoA:retinol O-acyltransferase (EC 2.3.1.76), encoded by 152331_._26_._peg_._2011.
- Retinol + Acyl-CoA <-> CoA + H+ + Retinyl ester in the cytosol. Acyl-CoA:retinol O-acyltransferase (EC 2.3.1.76), encoded by 152331_._26_._peg_._2011.
- NAD + Retinol <-> NADH + H+ + Retinal in the cytosol. Retinol:NAD+ oxidoreductase (EC 1.1.1.1, 1.1.1.105), encoded by 152331_._26_._peg_._1237 or 152331_._26_._peg_._150 or 152331_._26_._peg_._1605 or 152331_._26_._peg_._1995 or 152331_._26_._peg_._2207.
- Palmitoyl-CoA + 11-cis-Retinol <-> CoA + 11-cis-Retinyl palmitate in the cytosol. Palmitoyl-CoA:retinol O-acyltransferase (EC 2.3.1.76), encoded by 152331_._26_._peg_._2011.

Genes: 152331_._26_._peg_._2011, 152331_._26_._peg_._1237, 152331_._26_._peg_._150, 152331_._26_._peg_._1605, 152331_._26_._peg_._1995, 152331_._26_._peg_._2207